Cardiolipin Biosynthesis CL(11:0/i-13:0/19:0/23:0) (SMP0261660)

Organism: Mus musculus
Category: Metabolite Pathway / Metabolic

Summary
Cardiolipin (CL) is an important component of the inner mitochondrial membrane where it constitutes about 20% of the total lipid composition. It is essential for the optimal function of numerous enzymes that are involved in mitochondrial energy metabolism (Wikipedia). Cardiolipin biosynthesis occurs mainly in the mitochondria, but there also exists an alternative synthesis route for CDP-diacylglycerol that takes place in the endoplasmic reticulum. This second route may supplement this pathway. All membrane-localized enzymes are coloured dark green in the image. First, dihydroxyacetone phosphate (or glycerone phosphate) from glycolysis is used by the cytosolic enzyme glycerol-3-phosphate dehydrogenase [NAD(+)] to synthesize sn-glycerol 3-phosphate. Second, the mitochondrial outer membrane enzyme glycerol-3-phosphate acyltransferase esterifies an acyl-group to the sn-1 position of sn-glycerol 3-phosphate to form 1-acyl-sn-glycerol 3-phosphate (lysophosphatidic acid or LPA). Third, the enzyme 1-acyl-sn-glycerol-3-phosphate acyltransferase converts LPA into phosphatidic acid (PA or 1,2-diacyl-sn-glycerol 3-phosphate) by esterifying an acyl-group to the sn-2 position of the glycerol backbone. PA is then transferred to the inner mitochondrial membrane to continue cardiolipin synthesis. Fourth, magnesium-dependent phosphatidate cytidylyltransferase catalyzes the conversion of PA into CDP-diacylglycerol. Fifth, CDP-diacylglycerol--glycerol-3-phosphate 3-phosphatidyltransferase synthesizes phosphatidylglycerophosphate (PGP). Sixth, phosphatidylglycerophosphatase and protein-tyrosine phosphatase dephosphorylates PGP to form phosphatidylglycerol (PG). Last, cardiolipin synthase catalyzes the synthesis of cardiolipin by transferring a phosphatidyl group from a second CDP-diacylglycerol to PG. It requires a divalent metal cation cofactor.

References
PMID 3027100, PMID 3755721, PMID 3015943, PMID 1721057, PMID 16682971, PMID 16141072